486.156 (emmamglass/ProbioticsAndWomensHealth): Glycolysis / Gluconeogenesis
Organism: Neisseria lactamica
21 reactions and 30 genes.
The model file names no subsystems; reactions are grouped by the subsystem or pathway that their identifiers have in BiGG, VMH, KEGG or MetaCyc, so a group may be only a fragment of its pathway.
The model names genes by KEGG entries, such as nla:NLA_9280. These are probably homologs, not this organism's own genes.

reaction | equation | compartment | EC | gene rule | PMID
rxn38359_c: ATP:alpha-D-glucose 6-phosphotransferase | ALPHA-D-GLUCOSE + ATP <=> ADP + H+ + 6-O-phosphonato-alpha-D-glucopyranose | cytosol | 2.7.1.1, 2.7.1.2 | nla:NLA_9280 or upi:EJG51_007175 | -
rxn38399_c: RXN-6182 | 6-O-phosphonato-alpha-D-glucopyranose <=> 6-O-phosphonato-beta-D-fructofuranose | cytosol | 5.3.1.9 | nla:NLA_3910 or nla:NLA_9300 | -
rxn30665_c: D-fructose 1,6-diphosphatase | H2O + 1,6-di-O-phosphonato-beta-D-fructofuranose <=> Phosphate + 6-O-phosphonato-beta-D-fructofuranose | cytosol | 3.1.3.11 | nla:NLA_9450 | -
rxn33404_c: Glucokinase | beta-D-Glucose + ATP <=> ADP + H+ + beta-D-Glucose 6-phosphate | cytosol | 2.7.1.1, 2.7.1.2 | nla:NLA_9280 or upi:EJG51_007175 | -
rxn34220_c: Glucose-6-Phosphate Isomerase | D-glucose-6-phosphate <=> beta-D-Glucose 6-phosphate | cytosol | 5.1.3.15, 5.3.1.9 | sacz:AOT14_00440 or nla:NLA_3910 or nla:NLA_9300 | -
rxn33486_c: Glucose-6-Phosphate Isomerase | beta-D-Glucose 6-phosphate <=> D-fructose-6-phosphate | cytosol | 5.3.1.9 | nla:NLA_3910 or nla:NLA_9300 | -
rxn35234_c: 2-Phospho-D-glycerate 2,3-phosphomutase | 3-Phosphoglycerate <=> 2-Phospho-D-glycerate | cytosol | 5.4.2.1, 5.4.2.11, 5.4.2.12 | nmp:NMBB_1832 or deu:DBW_1698 | -
rxn37953_c: 14-3-2-protein | 2-Phospho-D-glycerate <=> H2O + Phosphoenolpyruvate | cytosol | 4.2.1.11 | nms:NMBM01240355_1227 | -
rxn00305_c: Gtp:Oxaloacetate Carboxy-Lyase (Adding Gtp;Phosphoenolpyruvate-Forming) | Oxaloacetate + GTP <=> CO2 + GDP + Phosphoenolpyruvate | cytosol | 4.1.1.32 | tbz:BK011_03200 | -
rxn35242_c: ATP:pyruvate 2-O-phosphotransferase | ADP + Phosphoenolpyruvate + H+ <=> ATP + Pyruvate | cytosol | 2.7.1.40 | nmw:NMAA_1882 | -
rxn31361_c: pyruvate dehydrogenase E1 component alpha subunit | Pyruvate + TPP + H+ => CO2 + 2-Hydroxyethyl-ThPP | cytosol | 1.2.4.1, 2.2.1.6, 4.1.1.1 | rub:GBA63_11955 or nla:NLA_7070 or nla:NLA_11750 or nla:NLA_7060 | -
rxn34254_c: 2-(alpha-Hydroxyethyl)thiamine diphosphate:lipoamide | Lipoamide + 2-Hydroxyethyl-ThPP <=> TPP + S-Acetyldihydrolipoamide | cytosol | 1.2.4.1 | nla:NLA_11750 | -
rxn38077_c: DIHYDLIPACETRANS-RXN | Acetyl-CoA + Dihydrolipoamide <=> S-Acetyldihydrolipoamide + CoA | cytosol | 2.3.1.12 | nla:NLA_11760 | -
rxn38034_c: ALCOHOL-DEHYDROG-RXN | Ethanol + NAD <=> Acetaldehyde + NADH + H+ | cytosol | 1.1.1.1, 1.1.1.71 | nla:NLA_11390 or nla:NLA_16930 or std:SPPN_10495 | -
rxn38257_c: 3-PGK | ATP + 3-Phosphoglycerate <=> 1,3-Bisphospho-D-glycerate + ADP | cytosol | 2.7.2.3 | nmj:NM96_11705 or dsd:GD606_04755 | -
rxn38113_c: 3-phosphoglyceraldehyde dehydrogenase | NAD + Phosphate + Glyceraldehyde3-phosphate <=> NADH + H+ + 1,3-Bisphospho-D-glycerate | cytosol | 1.2.1.12, 1.2.1.59 | nla:NLA_1650 or nla:NLA_20510 | -
rxn31329_c: Enzyme N6-(Dihydrolipoyl)Lysine:Nad+ Oxidoreductase; Dihydrolipoyl Dehydrogenase | NAD + Dihydrolipoamide-E <=> NADH + H+ + Enzyme N6-(lipoyl)lysine | cytosol | 1.8.1.4 | nla:NLA_13130 or nmn:NMCC_0900 or nla:NLA_11770 | -
rxn33867_c: Phosphoglucomutase | Glucose-1-phosphate <=> D-glucose-6-phosphate | cytosol | 5.4.2.2, 5.4.2.5 | salx:SALLE_v1c03860 or nla:NLA_14390 | -
rxn38097_c: 1,6-Diphosphofructose aldolase | 1,6-di-O-phosphonato-beta-D-fructofuranose <=> Glycerone-phosphate + Glyceraldehyde3-phosphate | cytosol | 4.1.2.13 | nla:NLA_18140 | -
rxn33035_c: Triosephosphate Isomerase | Glyceraldehyde3-phosphate <=> Glycerone-phosphate | cytosol | 5.3.1.1 | nla:NLA_18260 | -
rxn00519_c: Itp:Oxaloacetate Carboxy-Lyase (Adding Itp; Phosphoenolpyruvate-Forming) | Oxaloacetate + ITP => CO2 + Phosphoenolpyruvate + IDP | cytosol | 4.1.1.32 | tbz:BK011_03200 | -